iaz_sbml3 (SystemsBioinformatics/cbmpy): Other Amino Acid Metabolism
Organism: Saccharomyces cerevisiae S288C
7 reactions and 9 genes.
The model file names no subsystems; reactions are grouped by the subsystem or pathway that their identifiers have in BiGG, VMH, KEGG or MetaCyc, so a group may be only a fragment of its pathway.

1. 4 acetamidobutyrate deacetylase, EC 3.5.1.63
   4 Acetamidobutanoate + H2O => 4 Aminobutanoate + Acetate  (cytosol)

2. nitrilase, EC 3.5.5.1
   alpha Aminopropiononitrile + 2 H2O => L Alanine + Ammonium  (cytosol)
   Genes: NIT1 or NIT2 or NIT3

3. g glutamyltransferase, EC 2.3.2.2
   L Alanine + Reduced glutathione => Cys Gly + 5 L Glutamyl L alanine  (cytosol)
   Genes: ECM38

4. nitrilase, EC 3.5.5.1
   gamma Amino gamma cyanobutanoate + 2 H2O => L Glutamate + Ammonium  (cytosol)
   Genes: NIT1 or NIT3 or NIT2

5. Aminobutyraldehyde dehydrogenase mitochondrial, EC 1.2.1.-, 1.2.1.19, 1.2.1.3
   4 Aminobutanal + H2O + Nicotinamide adenine dinucleotide => 4 Aminobutanoate + 2 H + Nicotinamide adenine dinucleotide reduced  (mitochondria)
   Genes: ALD4 or ALD5

6. Peptide alpha N acetyltransferase, EC 2.3.1.88
   Acetyl CoA + peptide => Nalpha Acetylpeptide + Coenzyme A + H  (cytosol)
   Genes: NAT1 or ARD1

7. glycylpeptide N tetradecanoyltransferase, EC 2.3.1.97
   Glycylpeptide + Tetradecanoyl CoA n C140CoA => Coenzyme A + N Tetradecanoylglycylpeptide  (cytosol)
   Genes: NMT1